Path2Models BMID000000141345: Phenylpropanoid biosynthesis
Organism: Rickettsia rickettsii (strain Iowa)
1 reaction and 1 gene.
The model assigns no subsystems; reactions are grouped by the KEGG pathway of their KEGG reaction, so a group may be only a fragment of its pathway. Arrows are two-way because the pipeline did not curate directions.

1. beta-D-Glucosyl-2-coumarinate glucohydrolase, EC 3.2.1.21
   H2O + cis-beta-D-glucosyl-2-hydroxycinnamate <=> cis-2-coumarate + D-glucopyranose  (intracellular)
   Genes: RrIowa_1297
   KEGG R04998